2807624.3 (emmamglass/PATHGENN): Drug metabolism - other enzymes
Organism: Staphylococcus sp. SM9054
10 reactions and 10 genes.
The model file names no subsystems; reactions are grouped by the subsystem or pathway that their identifiers have in BiGG, VMH, KEGG or MetaCyc, so a group may be only a fragment of its pathway.
The model names genes by KEGG entries, such as sau:SA1439. These are probably homologs, not this organism's own genes.

1. ATP:5-fluorouridine 5'-phosphotransferase, EC 2.7.1.48
   5-Fluorouridine + ATP ⇌ 5-Fluorouridine monophosphate + ADP + H+  (cytosol)
   Genes: sau:SA1439 or dva:DAD186_15460

2. ATP:5-fluorodeoxyuridine 5'-phosphotransferase, EC 2.7.1.21
   Floxuridine + ATP ⇌ 5-Fluorodeoxyuridine monophosphate + ADP + H+  (cytosol)
   Genes: sam:MW2043

3. 6-Methylthiopurine 5'-Monophosphate Ribonucleotide:Diphosphate Phospho-D-Ribosyltransferase, EC 2.4.2.8
   6-Methylmercaptopurine + PRPP ⇌ 6-Methylthioinosine-5'-monophosphate + PPi + H+  (cytosol)
   Genes: sau:SA0468

4. 6-Thioinosine 5'-Monophosphate:Diphosphate Phospho-D-Ribosyltransferase, EC 2.4.2.8
   Mercaptopurine + PRPP ⇌ 6-Thioinosine 5'-monophosphate + PPi + H+  (cytosol)
   Genes: sau:SA0468

5. 6-thioinosine 5'-monophosphate:NAD+ oxidoreductase, EC 1.1.1.205
   H2O + NAD + 6-Thioinosine 5'-monophosphate ⇌ 6-Thioxanthine 5'-monophosphate + NADH + H+  (cytosol)
   Genes: sau:SA0375 or bzg:C4H11_10405

6. 6-Thioxanthine 5'-Monophosphate:L-Glutamine Amido-Ligase (Amp-Forming), EC 6.3.5.2
   6-Thioxanthine 5'-monophosphate + H2O + ATP + L-Glutamine ⇌ 6-Thioguanosine monophosphate + PPi + AMP + L-Glutamate + 3 H+  (cytosol)
   Genes: sau:SA0376 or lsz:JCM16776_0247

7. 6-Thioguanosine Monophosphate:Diphosphate Phospho-D-Ribosyltransferase, EC 2.4.2.8
   Thioguanine + PRPP ⇌ PPi + H+ + 6-Thioguanosine monophosphate  (cytosol)
   Genes: sau:SA0468

8. 5'-deoxy-5-fluorocytidine aminohydrolase, EC 3.5.4.5
   5'-Deoxy-5-fluorocytidine + H2O + H+ ⇌ Doxifluridine + NH3  (cytosol)
   Genes: sau:SA1397

9. acetyl-CoA:acetylhydrazine N-acetyltransferase, EC 2.3.1.5
   Acetylhydrazine + Acetyl-CoA → Diacetylhydrazine + CoA  (cytosol)
   Genes: pbj:VN24_21995

10. acetyl-CoA: isoniazid N-acetyltransferase, EC 2.3.1.5
   Isoniazid + Acetyl-CoA → N-Acetylisoniazid + CoA  (cytosol)
   Genes: pbj:VN24_21995

Genes: sau:SA0376, lsz:JCM16776_0247, sau:SA1439, dva:DAD186_15460, sam:MW2043, sau:SA0468, sau:SA1397, pbj:VN24_21995, sau:SA0375, bzg:C4H11_10405